Lactobacillus agilis strain UMNLA2 (Tjmoutinho/Lactobacillus): D-Alanine metabolism
Organism: Ligilactobacillus agilis
3 reactions and 2 genes.
The model file names no subsystems; reactions are grouped by the subsystem or pathway that their identifiers have in BiGG, VMH, KEGG or MetaCyc, so a group may be only a fragment of its pathway.

1. alanine racemase (rxn00283_c), EC 5.1.1.1
   L-Alanine <=> D-Alanine  (cytosol)
   Genes: 1601_._15_._peg_._422

2. D-Alanine:2-oxoglutarate aminotransferase (rxn00849_c), EC 2.6.1.21
   2-Oxoglutarate + D-Alanine <=> Pyruvate + D-Glutamate  (cytosol)
   Genes: 1601_._15_._peg_._506

3. D-AlanineD-Alanine ligase (ADP-forming) (rxn00851_c), EC 6.3.2.4
   ATP + 2 D-Alanine => ADP + Phosphate + H+ + Ala-Ala  (cytosol)

Genes: 1601_._15_._peg_._506, 1601_._15_._peg_._422